A KEGG organism pathway
Organism: Enterococcus gilvus (Prokaryotes > Bacteria > Bacilli > Enterococcus)
Projected from a reference pathway through KEGG orthologs, so not all of it need apply to this organism.

[Reactions]
Hydrogen sulfide => L-Cysteine. O-Acetyl-L-serine + Hydrogen sulfide <=> L-Cysteine + Acetate (R00897, EC 2.5.1.47). Catalysed by cysteine synthase: cysK (EGCR1_06020), EGCR1_11660.

The pathway described above: Sulfur cycle - Enterococcus gilvus
KEGG pathway egv01320
Class: Pathway map

[Modules complete in this genome]
Cysteine biosynthesis, serine => cysteine (M00021)
